One subsystem of Clostridium_39 (cgj-tang/MAMBO_MCMC_run), a genome-scale metabolic model of Clostridium ljungdahlii: 8 reactions and 8 genes.
The model file names no subsystems; reactions are grouped by the subsystem or pathway that their identifiers have in BiGG, VMH, KEGG or MetaCyc, so a group may be only a fragment of its pathway.

reaction | equation | compartment | EC | gene rule | PMID
D ribulose 5 phosphate formate lyase L 3 4 dihydroxybutan 2 one 4 phosphate forming | D-Ribulose5-phosphate => Formate + H+ + 3-4-dihydroxy-2-butanone4-phosphate | cytosol_0 | 4.1.99.12 | (fig|1538.8.peg.2203) and (fig|1538.8.peg.2203) | -
5 amino 6 D ribitylaminouracil butanedionetransferase | 4--1-D-Ribitylamino-5-aminouracil + 3-4-dihydroxy-2-butanone4-phosphate <=> 2 H2O + Phosphate + H+ + 6-7-Dimethyl-8--1-D-ribityllumazine | cytosol_0 | 2.5.1.78 | fig|1538.8.peg.2202 | -
6 7 Dimethyl 8 1 D ribityllumazine 6 7 dimethyl 8 1 D ribityllumazine 2 3 butanediyltransferase | H+ + 2 6-7-Dimethyl-8--1-D-ribityllumazine => Riboflavin + 4--1-D-Ribitylamino-5-aminouracil | cytosol_0 | 2.5.1.9 | fig|1538.8.peg.2205 | -
ATP:riboflavin 5'-phosphotransferase | ATP + Riboflavin <=> ADP + FMN + H+ | cytosol_0 | 2.7.1.26 | (fig|1538.8.peg.1288) and (fig|1538.8.peg.1288) | -
ATP:FMN adenylyltransferase | ATP + FMN => PPi + FAD | cytosol_0 | 2.7.7.2 | (fig|1538.8.peg.1288) and (fig|1538.8.peg.1288) | -
GTP 7 8 8 9 dihydrolase diphosphate forming | 3 H2O + GTP => PPi + Formate + 3 H+ + 2,5-Diamino-6-(5'-phosphoribosylamino)-4-pyrimidineone | cytosol_0 | 3.5.4.25 | fig|1538.8.peg.2203 | -
2 5 Diamino 6 hydroxy 4 5 phosphoribosylamino pyrimidine 2 aminohydrolase | H2O + H+ + 2,5-Diamino-6-(5'-phosphoribosylamino)-4-pyrimidineone => NH3 + 5-Amino-6--5-phosphoribosylaminouracil | cytosol_0 | 3.5.4.26 | ((fig|1538.8.peg.2206) and (fig|1538.8.peg.2206)) or ((fig|1538.8.peg.3089) or (fig|1538.8.peg.3078) or (fig|1538.8.peg.2399)) | -
5-amino-6-(5-phosphoribitylamino)uracil:NADP+ 1'-oxidoreductase | NADP + 5-Amino-6--5-phosphoribitylaminouracil <=> NADPH + H+ + 5-Amino-6--5-phosphoribosylaminouracil | cytosol_0 | 1.1.1.193 | (fig|1538.8.peg.2206) or (fig|1538.8.peg.2206) | -

Subsystem: Riboflavin metabolism